Pathway: Biotin metabolism - Enterobacteriaceae bacterium FGI 57
KEGG pathway ebf00780
Organism: Enterobacteriaceae bacterium FGI 57 (Prokaryotes > Bacteria > Enterobacteria > unclassified Enterobacteriaceae)
The steps and any description are KEGG's general ones. This genome's genes are matched to them by orthology.
Class: Metabolism > Metabolism of cofactors and vitamins

[Pimeloyl-ACP biosynthesis, BioC-BioH pathway, malonyl-ACP => pimeloyl-ACP (module M00572, complete in this genome)]
1) Malonyl-[acyl-carrier protein] => Malonyl-[acp] methyl ester. S-Adenosyl-L-methionine + Malonyl-[acyl-carrier protein] <=> S-Adenosyl-L-homocysteine + Malonyl-[acp] methyl ester (R09543, EC 2.1.1.197). Catalysed by malonyl-CoA O-methyltransferase: D782_3073.
2) Malonyl-[acp] methyl ester => 3-Ketoglutaryl-[acp] methyl ester. Malonyl-[acp] methyl ester + Malonyl-[acyl-carrier protein] <=> 3-Ketoglutaryl-[acp] methyl ester + CO2 + Acyl-carrier protein (R10115, EC 2.3.1.179, 2.3.1.41). Catalysed by 3-oxoacyl-[acyl-carrier-protein] synthase I: D782_0842, D782_1337; 3-oxoacyl-[acyl-carrier-protein] synthase II: D782_0839, D782_2649, D782_3995.
3) 3-Ketoglutaryl-[acp] methyl ester => 3-Hydroxyglutaryl-[acp] methyl ester. 3-Ketoglutaryl-[acp] methyl ester + NADPH + H+ <=> 3-Hydroxyglutaryl-[acp] methyl ester + NADP+ (R10116, EC 1.1.1.100). Catalysed by 3-oxoacyl-[acyl-carrier protein] reductase: D782_0840, D782_1273, D782_1284, D782_1308, D782_2651, D782_3530, D782_3998.
4) 3-Hydroxyglutaryl-[acp] methyl ester => Enoylglutaryl-[acp] methyl ester. 3-Hydroxyglutaryl-[acp] methyl ester <=> Enoylglutaryl-[acp] methyl ester + H2O (R10117, EC 4.2.1.59). Catalysed by 3-hydroxyacyl-[acyl-carrier-protein] dehydratase: D782_3691.
5) Enoylglutaryl-[acp] methyl ester => Glutaryl-[acp] methyl ester. Enoylglutaryl-[acp] methyl ester + NADPH + H+ <=> Glutaryl-[acp] methyl ester + NADP+ (R10118, EC 1.3.1.10). Catalysed by enoyl-[acyl-carrier protein] reductase I: D782_2413.
6) Glutaryl-[acp] methyl ester => 3-Ketopimeloyl-[acp] methyl ester. Glutaryl-[acp] methyl ester + Malonyl-[acyl-carrier protein] <=> 3-Ketopimeloyl-[acp] methyl ester + CO2 + Acyl-carrier protein (R10119, EC 2.3.1.179, 2.3.1.41). Catalysed by 3-oxoacyl-[acyl-carrier-protein] synthase I: D782_0842, D782_1337; 3-oxoacyl-[acyl-carrier-protein] synthase II: D782_0839, D782_2649, D782_3995.
7) 3-Ketopimeloyl-[acp] methyl ester => 3-Hydroxypimeloyl-[acp] methyl ester. 3-Ketopimeloyl-[acp] methyl ester + NADPH + H+ <=> 3-Hydroxypimeloyl-[acp] methyl ester + NADP+ (R10120, EC 1.1.1.100). Catalysed by 3-oxoacyl-[acyl-carrier protein] reductase: D782_0840, D782_1273, D782_1284, D782_1308, D782_2651, D782_3530, D782_3998.
8) 3-Hydroxypimeloyl-[acp] methyl ester => Enoylpimeloyl-[acp] methyl ester. 3-Hydroxypimeloyl-[acp] methyl ester <=> Enoylpimeloyl-[acp] methyl ester + H2O (R10121, EC 4.2.1.59). Catalysed by 3-hydroxyacyl-[acyl-carrier-protein] dehydratase: D782_3691.
9) Enoylpimeloyl-[acp] methyl ester => Pimeloyl-[acyl-carrier protein] methyl ester. Enoylpimeloyl-[acp] methyl ester + NADPH + H+ <=> Pimeloyl-[acyl-carrier protein] methyl ester + NADP+ (R10122, EC 1.3.1.10). Catalysed by enoyl-[acyl-carrier protein] reductase I: D782_2413.
10) Pimeloyl-[acyl-carrier protein] methyl ester => Pimeloyl-[acyl-carrier protein]. Pimeloyl-[acyl-carrier protein] methyl ester + H2O <=> Pimeloyl-[acyl-carrier protein] + Methanol (R09725, EC 3.1.1.85). Catalysed by pimeloyl-[acyl-carrier protein] methyl ester esterase: D782_0303.

[Biotin biosynthesis, pimeloyl-ACP/CoA => biotin (module M00123, complete in this genome)]
1) Pimeloyl-[acyl-carrier protein] => 8-Amino-7-oxononanoate. Pimeloyl-[acyl-carrier protein] + L-Alanine <=> 8-Amino-7-oxononanoate + Acyl-carrier protein + CO2 (R10124, EC 2.3.1.47). Catalysed by 8-amino-7-oxononanoate synthase: D782_3074.
2) New starting compound: Pimeloyl-CoA => 8-Amino-7-oxononanoate. Pimeloyl-CoA + L-Alanine <=> 8-Amino-7-oxononanoate + CoA + CO2 (R03210, EC 2.3.1.47). Catalysed by 8-amino-7-oxononanoate synthase: D782_3074.
3) 8-Amino-7-oxononanoate => 7,8-Diaminononanoate. S-Adenosyl-L-methionine + 8-Amino-7-oxononanoate <=> S-Adenosyl-4-methylthio-2-oxobutanoate + 7,8-Diaminononanoate (R03231, EC 2.6.1.62). Catalysed by adenosylmethionine---8-amino-7-oxononanoate aminotransferase: D782_3076.
4) 7,8-Diaminononanoate => Dethiobiotin. ATP + 7,8-Diaminononanoate + CO2 <=> ADP + Orthophosphate + Dethiobiotin (R03182, EC 6.3.3.3). Catalysed by dethiobiotin synthetase: D782_2241, D782_3072.
5) Dethiobiotin => Biotin. Dethiobiotin + Sulfur donor + 2 S-Adenosyl-L-methionine + 2 e- + 2 H+ <=> Biotin + 2 L-Methionine + 2 5'-Deoxyadenosine (R01078, EC 2.8.1.6). Catalysed by biotin synthase: D782_3075.

[Further reactions]
* 8-Amino-7-(carboxyamino)nonanoate => Dethiobiotin. 8-Amino-7-(carboxyamino)nonanoate + ATP <=> Dethiobiotin + ADP + Orthophosphate (R12934, EC 6.3.3.3). Catalysed by dethiobiotin synthetase: D782_2241, D782_3072.
* Biotin => Biotinyl-5'-AMP. ATP + Biotin <=> Diphosphate + Biotinyl-5'-AMP (R01074, EC 6.3.4.15). Catalysed by BirA family transcriptional regulator, biotin operon repressor / biotin---[acetyl-CoA-carboxylase] ligase: D782_4300.
* Biotinyl-5'-AMP => Holo-[carboxylase]. Biotinyl-5'-AMP + Apo-[carboxylase] <=> AMP + Holo-[carboxylase] (R05145, EC 6.3.4.15). Catalysed by BirA family transcriptional regulator, biotin operon repressor / biotin---[acetyl-CoA-carboxylase] ligase: D782_4300.
* Biotin sulfoxide => Biotin. Biotin sulfoxide + NADPH + H+ <=> Biotin + NADP+ + H2O (R10127, EC 1.-.-.-). Catalysed by biotin/methionine sulfoxide reductase: D782_0182.

[Other genes on the map]
* D782_4149: 7-keto-8-aminopelargonate synthetase-like enzyme [K00654; EC 2.3.1.50]

[Modules complete in this genome]
* Biotin biosynthesis, pimeloyl-ACP/CoA => biotin (M00123)
* Pimeloyl-ACP biosynthesis, BioC-BioH pathway, malonyl-ACP => pimeloyl-ACP (M00572)
